Sulfur metabolism in Gordonibacter sp. An232A
Subsystem of 1965593.0 (lanl/friendlyNets), a genome-scale metabolic model of Gordonibacter sp. An232A. It holds 5 reactions and 1 gene.
The model file names no subsystems; reactions are grouped by the subsystem or pathway that their identifiers have in BiGG, VMH, KEGG or MetaCyc, so a group may be only a fragment of its pathway.

1. adenosine 3',5'-bisphosphate,sulfite:oxidized-thioredoxin oxidoreductase (3'-phosphoadenosine-5'-phosphosulfate -forming) (rxn05239_c0), EC 1.8.4.8
   3-phosphoadenylylsulfate + trdrd → Adenosine 3-5-bisphosphate + H+ + Sulfite + trdox  (cytosol)
   Genes: WP_114601989.1

2. H2:polysulfide oxidoreductase (rxn40203_c0), EC 1.12.98.4
   (Sulfide)n + H2 → H2S  (cytosol)

3. hydrogen-sulfide:NADP+ oxidoreductase (rxn00623_c0), EC 1.8.1.2, 1.8.2.2
   3 H2O + 3 NADP + H2S → 3 NADPH + 3 H+ + Sulfite  (cytosol)

4. rxn40040_c0
   5 H2O + 8 Cytochrome c3+ + H2S2O3 → 2 Sulfate + 11 H+ + 8 Cytochrome c2+  (cytosol)

5. Trithionate thiosulfohydrolase (rxn01415_c0), EC 3.12.1.1
   Sulfate + H+ + H2S2O3 → Trithionate + H2O  (cytosol)